One subsystem of ModelinRefCondition_dgdg183_9_12_15_c (bgoli/cbmpy-dev), a genome-scale metabolic model of an organism or community that the file does not name: 3 reactions.
The model file names no subsystems; reactions are grouped by the subsystem or pathway that their identifiers have in BiGG, VMH, KEGG or MetaCyc, so a group may be only a fragment of its pathway.

- H+ + Malonyl-[acyl-carrier protein] + Acetyl-ACP → CO2 + Acetoacetyl-ACP + acyl carrier protein in the cytosol. beta-ketoacyl-ACP synthase (EC 2.3.1.-, 2.3.1.179, 2.3.1.180), no gene assigned.
- acyl carrier protein + Malonyl-CoA ⇌ Malonyl-[acyl-carrier protein] + CoA in the cytosol. Malonyl-CoA-ACP transacylase (EC 2.3.1.-, 2.3.1.0, 2.3.1.39), no gene assigned.
- H+ + Malonyl-[acyl-carrier protein] + Acetyl-CoA → CO2 + Acetoacetyl-ACP + CoA in the cytosol. beta-ketoacyl-ACP synthase (2) (EC 2.3.1.180), no gene assigned.

Subsystem: Membrane Lipid Metabolism